One subsystem of filtered-Reactions.tbl (DriesClose/Validation-PaRMMoSaHN), a genome-scale metabolic model of an organism or community that the file does not name: 5 reactions and 5 genes.

reaction | equation | compartment | EC | gene rule | PMID
L-serine ammonia-lyase | L-Serine → Pyruvate + NH3 | cytosol | 4.3.1.19, 4.2.1.16 | EABAIN_04440 and EABAIN_04445 | -
L-threonine ammonia-lyase (2-oxobutanoate-forming) | L-Threonine → NH3 + 2-Oxobutyrate | cytosol | 4.3.1.19, 4.2.1.16 | EABAIN_06490 | -
3-methyl-2-oxobutanoate:NAD+ oxidoreductase (CoA-mehtylpropanoylating) | NAD + CoA + 3-Methyl-2-oxobutanoate → CO2 + NADH + Isobutyryl-CoA | cytosol | 1.2.1.25 | EABAIN_00235 and EABAIN_00240 | -
4-methyl-2-oxopentanoate:NAD+ oxidoreductase (CoA-mehtylpropanoylating) | NAD + CoA + 4MOP → CO2 + NADH + Isovaleryl-CoA | cytosol | 1.2.1.25 | EABAIN_00235 and EABAIN_00240 | -
(S)-3-methyl-2-oxopentanoate:NAD+ 2-oxidoreductase (CoA-methylbutanoylating) | NAD + CoA + 3MOP → CO2 + NADH + 2-Methylbutyryl-CoA | cytosol | 1.2.1.25 | EABAIN_00235 and EABAIN_00240 | -

Genes: EABAIN_04440, EABAIN_04445, EABAIN_06490, EABAIN_00235, EABAIN_00240

Subsystem: L-threonine degradation V